Model Exported from COBRA Toolbox (Bhagyasri20/Bhagya-sri_projects): Beta-Alanine metabolism
Organism: Homo sapiens
10 reactions and 15 genes.

1. 3-Aminopropanoate:2-Oxoglutarate Aminotransferase, Mitochondrial, EC 2.6.19.4
   2-Oxoglutarate + Beta-Alanine <=> L-Glutamate + 3-Oxopropanoate  (mitochondrion)
   Genes: ABAT or ABAT
   Evidence: PMID 15304357

2. Aspartate 1-Decarboxylase, EC 4.1.1.15
   H+ + L-Aspartate => CO2 + Beta-Alanine  (cytoplasm)
   Genes: GAD1 or GAD1
   Note: The E. coli enzyme contains a pyruvoyl group.

3. L-Histidine:Beta-Alanine Ligase (AMP-Forming), EC 6.3.2.11
   ATP + Beta-Alanine + L-Histidine => H+ + AMP + Diphosphate + Carnosine  (cytoplasm)
   Genes: CARNS1
   Evidence: PMID 448355, 487087

4. Nalpha- (Beta-Alanyl)-L-Histidine Hydrolase Ir, EC 3.4.13.3
   H2O + Carnosine => Beta-Alanine + L-Histidine  (cytoplasm)
   Genes: CNDP1 or CNDP2

5. Non-Specific Polyamine Oxidase, EC 1.5.3.17
   H2O + Oxygen + Spermine => Beta-Aminopropion Aldehyde + Hydrogen Peroxide + Spermidine  (cytoplasm)

6. Beta-Aminopropion Aldehyde:NAD+ Oxidoreductase, EC 1.2.1.36
   H2O + Beta-Aminopropion Aldehyde + NAD+ => 2 H+ + NADH + Beta-Alanine  (cytoplasm)
   Genes: ALDH1A2 or ALDH7A1 or ALDH1A1 or ALDH3A2 or ALDH1A2 or ALDH9A1 or ALDH1A2
   Evidence: PMID 12586697

7. Aldehyde Dehydrogenase (NAD+), EC 1.2.1.3
   H2O + Beta-Aminopropion Aldehyde + NADP+ => 2 H+ + NADPH + Beta-Alanine  (cytoplasm)
   Genes: ALDH3A2 or ALDH2 or ALDH1B1 or ALDH9A1 or ALDH7A1

8. Spermidine: (Acceptor) Oxidoreductase, EC 1.5.99.6
   H2O + Oxygen + Spermidine => Trimethylenediaminium + Hydrogen Peroxide + 4-Aminobutanal  (cytoplasm)
   Evidence: PMID 10657958

9. 1, 3-Diaminopropane:Oxygen Oxidoreductase (Deaminating), EC 1.4.3.6
   Trimethylenediaminium + H2O + Oxygen => Beta-Aminopropion Aldehyde + Hydrogen Peroxide + Ammonium  (cytoplasm)
   Genes: AOC3 or AOC1 or AOC2 or AOC2
   Evidence: PMID 15035803, 8920635, 9653080

10. Aminobutyraldehyde Dehydrogenase, EC 1.2.1.19
   H2O + NAD+ + 4-Aminobutanal => 2 H+ + NADH + 4-Aminobutanoate  (cytoplasm)
   Genes: ALDH9A1
   Evidence: PMID 8786138